One subsystem of AGORA2 Helicobacter pylori UM007, a genome-scale metabolic model of Helicobacter pylori UM007, version 2.01: 3 reactions and 1 gene.
Reactions are grouped by the subsystem they have in other AGORA2 strains.

reaction | equation | compartment | EC | gene rule | PMID
7alpha,12alpha-dihydroxy-3-oxochol-4-enoate hydro-lyase | 7alpha,12alpha-Dihydroxy-3-oxochol-4-enoate ⇌ H2O + 12alpha-Hydroxy-3-oxochola-4,6-dienoate | cytoplasm | - | WP_024115777.1 | -
Glycodeoxycholate hydrolysis by bile salt hydrolase (EC 3.5.1.24), periplasmatic | Glycodeoxycholic Acid + H2O → deoxycholic acid + Glycine + H+ | periplasm | - | - | -
Taurodeoxycholate hydrolysis by bile salt hydrolase (EC 3.5.1.24), periplasmatic | H2O + Taurodeoxycholic acid → deoxycholic acid + Taurine | periplasm | - | - | -

Subsystem: Bile acid metabolism